One subsystem of Model Exported from COBRA Toolbox (emilpaulitz/PCM), a genome-scale metabolic model of an organism or community that the file does not name: 7 reactions and 66 genes.

1. ATP phosphohydrolase, EC 3.6.1.5, 3.6.1.8, 3.6.1.15, 3.6.1.-, 7.1.2.2
   H2O, water + Adenosine 5-triphosphate => Adenosine 5-diphosphate + Orthophosphate + H+, proton  (chloroplast)
   Genes: lcl_SMMG02000005.1_prot_KAA3474469.1_1729 and lcl_SMMG02000005.1_prot_KAA3474469.1_1729

2. ATPase_h, EC 3.6.3.14
   Adenosine 5-diphosphate [chloroplast] + Orthophosphate [chloroplast] + 4 H+, proton [thylakoidLumen] <=> H2O, water [chloroplast] + Adenosine 5-triphosphate [chloroplast] + 3 H+, proton [chloroplast]
   Genes: atpA_GeneID:30863201_ATP_synthase_alpha_subunit and atpF_GeneID:30863202_ATP_synthase_CF0_B_subunit and atpH_GeneID:30863203_ATPase_III_subunit and atpI_GeneID:30863204_ATPase_IV_subunit and (atpE_GeneID:30863236_ATP_synthase_CF1_epsilon_subunit or lcl_SMMG02000009.1_prot_KAA3460368.1_792 or lcl_SMMG02000012.1_prot_KAA3456150.1_1978) and atpB_GeneID:30863237_ATP_synthase_CF1_beta_subunit

3. photosystem II, EC 1.10.3.9
   2 H2O, water [chloroplast] + 4 H+, proton [chloroplast] + 4 Photon [chloroplast] + 2 Plastoquinone-9 [chloroplast] => O2, oxygen [chloroplast] + 2 Plastoquinol-9 [chloroplast] + 4 H+, proton [thylakoidLumen]
   Genes: (psbA_GeneID:30863191_photosystem_II_protein_D1 and psbK_GeneID:30863196_photosystem_II_protein_K and psbI_GeneID:30863197_photosystem_II_protein_I and psbM_GeneID:30863211_photosystem_II_protein_M and psbD_GeneID:30863216_photosystem_II_protein_D2 and psbC_GeneID:30863217_PSII_43_kDa_protein and psbZ_GeneID:30863219_photosystem_II_protein_Z and psbJ_GeneID:30863244_photosystem_II_protein_J and psbL_GeneID:30863245_PSII_reaction_center_subunit_XII and psbF_GeneID:30863246_photosystem_II_reaction_center_subunit_VI and psbE_GeneID:30863247_cytochrome_b559_alpha_subunit and psbB_GeneID:30863257_photosystem_II_47_kDa_protein and psbT_GeneID:30863258_photosystem_II_protein_T and psbN_GeneID:30863259_photosystem_II_reaction_center_N_protein and psbH_GeneID:30863260_photosystem_II_protein_H and At1g06680 and At1g44575 and At1g67740 and lcl_SMMG02000013.1_prot_KAA3453161.1_300 and At2g06520 and At2g30570 and At3g21055 and lcl_SMMG02000005.1_prot_KAA3474317.1_1889 and At4g05180) or (psbA_GeneID:30863191_photosystem_II_protein_D1 and psbK_GeneID:30863196_photosystem_II_protein_K and psbI_GeneID:30863197_photosystem_II_protein_I and psbM_GeneID:30863211_photosystem_II_protein_M and psbD_GeneID:30863216_photosystem_II_protein_D2 and psbC_GeneID:30863217_PSII_43_kDa_protein and psbZ_GeneID:30863219_photosystem_II_protein_Z and psbJ_GeneID:30863244_photosystem_II_protein_J and psbL_GeneID:30863245_PSII_reaction_center_subunit_XII and psbF_GeneID:30863246_photosystem_II_reaction_center_subunit_VI and psbE_GeneID:30863247_cytochrome_b559_alpha_subunit and psbB_GeneID:30863257_photosystem_II_47_kDa_protein and psbT_GeneID:30863258_photosystem_II_protein_T and psbN_GeneID:30863259_photosystem_II_reaction_center_N_protein and psbH_GeneID:30863260_photosystem_II_protein_H and At1g06680 and At1g44575 and At1g67740 and lcl_SMMG02000013.1_prot_KAA3453161.1_300 and At2g06520 and At2g30570 and At3g21055 and lcl_SMMG02000005.1_prot_KAA3474317.1_1889 and At4g21280) or (psbA_GeneID:30863191_photosystem_II_protein_D1 and psbK_GeneID:30863196_photosystem_II_protein_K and psbI_GeneID:30863197_photosystem_II_protein_I and psbM_GeneID:30863211_photosystem_II_protein_M and psbD_GeneID:30863216_photosystem_II_protein_D2 and psbC_GeneID:30863217_PSII_43_kDa_protein and psbZ_GeneID:30863219_photosystem_II_protein_Z and psbJ_GeneID:30863244_photosystem_II_protein_J and psbL_GeneID:30863245_PSII_reaction_center_subunit_XII and psbF_GeneID:30863246_photosystem_II_reaction_center_subunit_VI and psbE_GeneID:30863247_cytochrome_b559_alpha_subunit and psbB_GeneID:30863257_photosystem_II_47_kDa_protein and psbT_GeneID:30863258_photosystem_II_protein_T and psbN_GeneID:30863259_photosystem_II_reaction_center_N_protein and psbH_GeneID:30863260_photosystem_II_protein_H and At1g06680 and At1g44575 and At1g67740 and lcl_SMMG02000013.1_prot_KAA3453161.1_300 and At2g06520 and At2g30570 and At3g21055 and At4g05180 and lcl_SMMG02000005.1_prot_KAA3474317.1_1889) or (psbA_GeneID:30863191_photosystem_II_protein_D1 and psbK_GeneID:30863196_photosystem_II_protein_K and psbI_GeneID:30863197_photosystem_II_protein_I and psbM_GeneID:30863211_photosystem_II_protein_M and psbD_GeneID:30863216_photosystem_II_protein_D2 and psbC_GeneID:30863217_PSII_43_kDa_protein and psbZ_GeneID:30863219_photosystem_II_protein_Z and psbJ_GeneID:30863244_photosystem_II_protein_J and psbL_GeneID:30863245_PSII_reaction_center_subunit_XII and psbF_GeneID:30863246_photosystem_II_reaction_center_subunit_VI and psbE_GeneID:30863247_cytochrome_b559_alpha_subunit and psbB_GeneID:30863257_photosystem_II_47_kDa_protein and psbT_GeneID:30863258_photosystem_II_protein_T and psbN_GeneID:30863259_photosystem_II_reaction_center_N_protein and psbH_GeneID:30863260_photosystem_II_protein_H and At1g06680 and At1g44575 and At1g67740 and lcl_SMMG02000013.1_prot_KAA3453161.1_300 and At2g06520 and At2g30570 and At3g21055 and At4g21280 and lcl_SMMG02000005.1_prot_KAA3474317.1_1889)

4. Plastoquinol:oxidized-plastocyanin oxidoreductase, EC 7.1.1.6
   2 H+, proton [chloroplast] + 2 Oxidized plastocyanin [chloroplast] + Plastoquinol-9 [chloroplast] => 2 Reduced plastocyanin [chloroplast] + Plastoquinone-9 [chloroplast] + 4 H+, proton [thylakoidLumen]
   Genes: lcl_SMMG02000002.1_prot_KAA3482700.1_599

5. photosystem I, EC 1.97.1.12
   Oxidized ferredoxin + Photon + Reduced plastocyanin => Reduced ferredoxin + Oxidized plastocyanin  (chloroplast)
   Genes: ((lcl_SMMG02000003.1_prot_KAA3481002.1_2403 or psaB_GeneID:30863223_photosystem_I_P700_apoprotein_A2) and psaA_GeneID:30863224_photosystem_I_P700_apoprotein_A1 and psaI_GeneID:30863240_photosystem_I_subunit_VIII and psaJ_GeneID:30863252_photosystem_I_subunit_IX and psaC_GeneID:30863296_photosystem_I_subunit_VII and At1g03130 and At1g08380 and lcl_SMMG02000002.1_prot_KAA3482150.1_29 and At1g31330 and At1g52230 and At1g55670 and lcl_SMMG02000005.1_prot_KAA3474894.1_1293 and At2g46820 and (lcl_SMMG02000010.1_prot_KAA3458514.1_1048 or lcl_SMMG02000010.1_prot_KAA3459001.1_533) and At5g64040) or ((lcl_SMMG02000003.1_prot_KAA3481002.1_2403 or psaB_GeneID:30863223_photosystem_I_P700_apoprotein_A2) and psaA_GeneID:30863224_photosystem_I_P700_apoprotein_A1 and psaI_GeneID:30863240_photosystem_I_subunit_VIII and psaJ_GeneID:30863252_photosystem_I_subunit_IX and psaC_GeneID:30863296_photosystem_I_subunit_VII and At1g03130 and At1g08380 and lcl_SMMG02000002.1_prot_KAA3482150.1_29 and At1g31330 and At1g55670 and lcl_SMMG02000005.1_prot_KAA3474894.1_1293 and At2g46820 and At3g16140 and (lcl_SMMG02000010.1_prot_KAA3458514.1_1048 or lcl_SMMG02000010.1_prot_KAA3459001.1_533) and At5g64040) or ((lcl_SMMG02000003.1_prot_KAA3481002.1_2403 or psaB_GeneID:30863223_photosystem_I_P700_apoprotein_A2) and psaA_GeneID:30863224_photosystem_I_P700_apoprotein_A1 and psaI_GeneID:30863240_photosystem_I_subunit_VIII and psaJ_GeneID:30863252_photosystem_I_subunit_IX and psaC_GeneID:30863296_photosystem_I_subunit_VII and At1g03130 and At1g08380 and lcl_SMMG02000002.1_prot_KAA3482150.1_29 and At1g31330 and At1g52230 and At1g55670 and At2g46820 and (lcl_SMMG02000010.1_prot_KAA3458514.1_1048 or lcl_SMMG02000010.1_prot_KAA3459001.1_533) and At4g28750 and At5g64040) or ((lcl_SMMG02000003.1_prot_KAA3481002.1_2403 or psaB_GeneID:30863223_photosystem_I_P700_apoprotein_A2) and psaA_GeneID:30863224_photosystem_I_P700_apoprotein_A1 and psaI_GeneID:30863240_photosystem_I_subunit_VIII and psaJ_GeneID:30863252_photosystem_I_subunit_IX and psaC_GeneID:30863296_photosystem_I_subunit_VII and At1g08380 and lcl_SMMG02000002.1_prot_KAA3482150.1_29 and At1g31330 and At1g52230 and At1g55670 and lcl_SMMG02000005.1_prot_KAA3474894.1_1293 and At2g46820 and At4g02770 and (lcl_SMMG02000010.1_prot_KAA3458514.1_1048 or lcl_SMMG02000010.1_prot_KAA3459001.1_533) and At5g64040) or ((lcl_SMMG02000003.1_prot_KAA3481002.1_2403 or psaB_GeneID:30863223_photosystem_I_P700_apoprotein_A2) and psaA_GeneID:30863224_photosystem_I_P700_apoprotein_A1 and psaI_GeneID:30863240_photosystem_I_subunit_VIII and psaJ_GeneID:30863252_photosystem_I_subunit_IX and psaC_GeneID:30863296_photosystem_I_subunit_VII and At1g03130 and At1g08380 and lcl_SMMG02000002.1_prot_KAA3482150.1_29 and At1g31330 and At1g55670 and At2g46820 and At3g16140 and (lcl_SMMG02000010.1_prot_KAA3458514.1_1048 or lcl_SMMG02000010.1_prot_KAA3459001.1_533) and At4g28750 and At5g64040) or ((lcl_SMMG02000003.1_prot_KAA3481002.1_2403 or psaB_GeneID:30863223_photosystem_I_P700_apoprotein_A2) and psaA_GeneID:30863224_photosystem_I_P700_apoprotein_A1 and psaI_GeneID:30863240_photosystem_I_subunit_VIII and psaJ_GeneID:30863252_photosystem_I_subunit_IX and psaC_GeneID:30863296_photosystem_I_subunit_VII and At1g08380 and lcl_SMMG02000002.1_prot_KAA3482150.1_29 and At1g31330 and At1g55670 and lcl_SMMG02000005.1_prot_KAA3474894.1_1293 and At2g46820 and At3g16140 and At4g02770 and (lcl_SMMG02000010.1_prot_KAA3458514.1_1048 or lcl_SMMG02000010.1_prot_KAA3459001.1_533) and At5g64040) or ((lcl_SMMG02000003.1_prot_KAA3481002.1_2403 or psaB_GeneID:30863223_photosystem_I_P700_apoprotein_A2) and psaA_GeneID:30863224_photosystem_I_P700_apoprotein_A1 and psaI_GeneID:30863240_photosystem_I_subunit_VIII and psaJ_GeneID:30863252_photosystem_I_subunit_IX and psaC_GeneID:30863296_photosystem_I_subunit_VII and At1g08380 and lcl_SMMG02000002.1_prot_KAA3482150.1_29 and At1g31330 and At1g52230 and At1g55670 and At2g46820 and At4g02770 and (lcl_SMMG02000010.1_prot_KAA3458514.1_1048 or lcl_SMMG02000010.1_prot_KAA3459001.1_533) and At4g28750 and At5g64040) or ((lcl_SMMG02000003.1_prot_KAA3481002.1_2403 or psaB_GeneID:30863223_photosystem_I_P700_apoprotein_A2) and psaA_GeneID:30863224_photosystem_I_P700_apoprotein_A1 and psaI_GeneID:30863240_photosystem_I_subunit_VIII and psaJ_GeneID:30863252_photosystem_I_subunit_IX and psaC_GeneID:30863296_photosystem_I_subunit_VII and At1g08380 and lcl_SMMG02000002.1_prot_KAA3482150.1_29 and At1g31330 and At1g55670 and At2g46820 and At3g16140 and At4g02770 and (lcl_SMMG02000010.1_prot_KAA3458514.1_1048 or lcl_SMMG02000010.1_prot_KAA3459001.1_533) and At4g28750 and At5g64040)

6. Ferredoxin:NADP+ oxidoreductase, EC 1.18.1.2
   NADP+ + H+, proton + 2 Reduced ferredoxin <=> NADPH + 2 Oxidized ferredoxin  (chloroplast)
   Genes: lcl_SMMG02000005.1_prot_KAA3474469.1_1729 and lcl_SMMG02000005.1_prot_KAA3474469.1_1729

7. ferredoxin---quinone oxidoreductase (H+-translocating); NDH-1L complex; 7.1.1.10, EC 7.1.1.-
   6 H+, proton [chloroplast] + 2 Reduced ferredoxin [chloroplast] + Plastoquinone-9 [chloroplast] => 2 Oxidized ferredoxin [chloroplast] + Plastoquinol-9 [chloroplast] + 4 H+, proton [thylakoidLumen]
   Genes: ndhA_GeneID:30863292_NADH_dehydrogenase_subunit_1 or ndhB_GeneID:30863277_NADH_dehydrogenase_subunit_2 or ndhB_GeneID:30863313_NADH_dehydrogenase_subunit_2 or ndhC_GeneID:30863233_NADH_dehydrogenase_subunit_3 or ndhD_GeneID:30863297_NADH_dehydrogenase_subunit_4 or ndhE_GeneID:30863295_NADH_dehydrogenase_subunit_4L or ndhG_GeneID:30863294_NADH_dehydrogenase_subunit_6 or ndhH_GeneID:30863290_NADH_dehydrogenase_subunit_7 or ndhI_GeneID:30863293_NADH_dehydrogenase_18_kDa_subunit or ndhJ_GeneID:30863231_NADH_dehydrogenase_subunit_J or ndhK_GeneID:30863232_NADH_dehydrogenase_subunit_K

Subsystem: Lightreactions